One subsystem of Gut microbiome atlas model msp_0196, a genome-scale metabolic model of Alistipes shahii (metagenomic species pangenome msp_0196): 14 reactions.
The model file names no subsystems; reactions are grouped by the subsystem or pathway that their identifiers have in BiGG, VMH, KEGG or MetaCyc, so a group may be only a fragment of its pathway.

reaction | equation | compartment | EC | gene rule | PMID
ATP:pyruvate,orthophosphate phosphotransferase | PPi + AMP + Phosphoenolpyruvate → ATP + Phosphate + Pyruvate + H+ | cytosol | 2.7.9.1 | - | -
Pyruvate:oxygen 2-oxidoreductase (phosphorylating) | O2 + Phosphate + Pyruvate + 2 H+ → CO2 + H2O2 + Acetylphosphate | cytosol | 1.2.3.3 | - | -
Acetyl-CoA:formate C-acetyltransferase | CoA + Pyruvate → Acetyl-CoA + Formate | cytosol | 2.3.1.54 | - | -
Acetyl-CoA hydrolase | H2O + Acetyl-CoA → CoA + Acetate + H+ | cytosol | 3.1.2.1 | - | -
Pyruvate:ferricytochrome-b1 oxidoreductase | CO2 + Acetate + 2 H+ + Ferrocytochrome b1 → H2O + Pyruvate + Ferricytochrome b1 | cytosol | 1.2.2.2 | - | -
(S)-Malate:NADP+ oxidoreductase(oxaloacetate-decarboxylating) | NAD + L-Malate ⇌ NADH + CO2 + Pyruvate | cytosol | 1.1.1.38, 1.1.1.39, 1.1.1.40, 4.1.1.3 | - | -
(S)-Malate:NADP+ oxidoreductase(oxaloacetate-decarboxylating) | NADP + L-Malate ⇌ NADPH + CO2 + Pyruvate | cytosol | 1.1.1.38, 1.1.1.39, 1.1.1.40, 4.1.1.3 | - | -
(R)-Lactate:NAD+ oxidoreductase | NADH + Pyruvate + H+ → NAD + D-Lactate | cytosol | 1.1.1.28 | - | -
Oxaloacetate carboxy-lyase | Oxaloacetate + H+ → CO2 + Pyruvate | cytosol | 4.1.1.3 | - | -
Acetyl adenylate:CoA ligase (AMP-forming) | CoA + Acetyl adenylate → AMP + Acetyl-CoA | cytosol | 6.2.1.1 | - | -
Acetate:CoA ligase (AMP-forming) | PPi + Acetyl adenylate → ATP + Acetate + H+ | cytosol | 6.2.1.1 | - | -
S-(2-Hydroxyacyl)glutathione hydrolase | H2O + (R)-S-Lactoylglutathione → GSH + H+ + D-Lactate | cytosol | 3.1.2.6 | - | -
NTP:pyruvate O2-phosphotransferase | Phosphoenolpyruvate + NDP → Pyruvate + NTP | cytosol | 2.7.1.40 | - | -
(R)-S-Lactoylglutathione methylglyoxal-lyase (isomerizing) | (R)-S-Lactoylglutathione → GSH + 2-Oxopropanal | cytosol | 4.4.1.5 | - | -

Subsystem: Pyruvate metabolism